AGORA2 Rhizobium leguminosarum bv viciae WSM1481: Glutamate metabolism
Organism: Rhizobium leguminosarum bv viciae WSM1481
10 reactions and 15 genes.

1. 1-pyrroline-5-carboxylate dehydrogenase (P5CD), EC 1.5.1.12
   1-Pyrroline-5-carboxylate + 2 H2O + NAD+ => L-glutamate + H+ + NADH  (cytosol)
   Genes: RLEG19_RS0128000

2. 4-aminobutyrate transaminase (ABTAr), EC 2.6.1.19
   4-Aminobutanoate + 2-Oxoglutarate <=> L-glutamate + Succinic semialdehyde  (cytosol)
   Genes: RLEG19_RS0126040 or RLEG19_RS0114320

3. L-Alanine Transaminase (ALATA_L), EC 2.6.1.2
   2-Oxoglutarate + L-alanine <=> L-glutamate + Pyruvate  (cytosol)

4. Glutamine Synthetase (GLNS), EC 6.3.1.2
   ATP + L-glutamate + Ammonium => ADP + L-glutamine + H+ + phosphate  (cytosol)
   Genes: (RLEG19_RS0131570 or RLEG19_RS0101060) or RLEG19_RS0107390

5. glutaminase (GLUN), EC 1.4.1.13, 1.4.7.1, 3.5.1.2, 3.5.1.38, 4.3.3.6, 6.3.4.2, 6.3.5.2, 6.3.5.4, 6.3.5.5
   L-glutamine + H2O => L-glutamate + Ammonium  (cytosol)
   Genes: RLEG19_RS0102335 or RLEG19_RS0102645

6. glutamate dehydrogenase (NAD) (GLUDxi), EC 1.4.1.4
   L-glutamate + H2O + NAD+ => 2-Oxoglutarate + H+ + NADH + Ammonium  (cytosol)
   Genes: RLEG19_RS0113685

7. D-alanine transaminase (ALATA_D), EC 2.6.1.21
   2-Oxoglutarate + D-alanine <=> D-Glutamate + Pyruvate  (cytosol)
   Genes: RLEG19_RS0100500

8. glutamate racemase (GLUR), EC 5.1.1.3
   D-Glutamate <=> L-glutamate  (cytosol)
   Genes: RLEG19_RS0102365

9. L-Glutamate:NADP+ oxidoreductase (transaminating) (GLUOX), EC 1.4.1.13
   2 L-glutamate + NADP+ <=> 2-Oxoglutarate + L-glutamine + H+ + NADPH  (cytosol)
   Genes: RLEG19_RS0110065 and (RLEG19_RS0110070 or RLEG19_RS0131565 or RLEG19_RS0129795)

10. 1-pyrroline-5-carboxylate dehydrogenase (PUTA3), EC 1.5.1.12
   L-Glutamate 5-semialdehyde + H2O + NAD+ => L-glutamate + 2 H+ + NADH  (cytosol)
   Genes: RLEG19_RS0128000